Path2Models BMID000000142842: Glycine, serine and threonine metabolism
Organism: Thiocystis violascens (strain ATCC 17096 / DSM 198 / 6111)
22 reactions and 25 genes.
The model assigns no subsystems; reactions are grouped by the KEGG pathway of their KEGG reaction, so a group may be only a fragment of its pathway. Arrows are two-way because the pipeline did not curate directions.

1. ATP:L-aspartate 4-phosphotransferase (MNXR861_i), EC 2.7.2.4
   ATP + L-aspartate(1-) ⇌ 4-phosphonato-L-aspartic acid(2-) + ADP  (intracellular)
   Genes: Thivi_0743
   KEGG R00480

2. L-Aspartate-4-semialdehyde:NADP+ oxidoreductase (phosphorylating) (MNXR832_i), EC 1.2.1.11
   H(+) + 4-phosphonato-L-aspartic acid(2-) + NADPH ⇌ L-aspartate 4-semialdehyde + NADP(+) + phosphate  (intracellular)
   Genes: Thivi_0921
   KEGG R02291

3. L-Homoserine:NAD+ oxidoreductase (MNXR3044_i), EC 1.1.1.3
   H(+) + NADH(2-) + L-aspartate 4-semialdehyde ⇌ L-homoserine zwitterion + NAD(+)  (intracellular)
   Genes: Thivi_0004
   KEGG R01773

4. L-homoserine:NADP+ oxidoreductase (MNXR3045_i), EC 1.1.1.3
   H(+) + L-aspartate 4-semialdehyde + NADPH ⇌ L-homoserine zwitterion + NADP(+)  (intracellular)
   Genes: Thivi_0004
   KEGG R01775

5. D-Glycerate:NADP+ 2-oxidoreductase (MNXR3016_i), EC 1.1.1.79, 1.1.1.81, 1.1.1.92
   H(+) + 3-hydroxypyruvate + NADPH ⇌ D-glycerate + NADP(+)  (intracellular)
   Genes: Thivi_1024
   KEGG R01392

6. D-Glycerate:NAD+ 2-oxidoreductase (MNXR2769_i), EC 1.1.1.26, 1.1.1.29, 1.1.1.79, 1.1.1.81
   H(+) + NADH(2-) + 3-hydroxypyruvate ⇌ D-glycerate + NAD(+)  (intracellular)
   Genes: Thivi_1024
   KEGG R01388

7. 3-Phospho-D-glycerate:NAD+ 2-oxidoreductase (MNXR4184_i), EC 1.1.1.95
   H(+) + NADH(2-) + 3-phospho-hydroxypyruvate ⇌ 3-phospho-D-glycerate + NAD(+)  (intracellular)
   Genes: Thivi_2122
   KEGG R01513

8. 2-Phospho-D-glycerate 2,3-phosphomutase (MNXR4195_i), EC 5.4.2.1, 5.4.2.4
   3-phospho-D-glycerate ⇌ 2-phospho-D-glycerate  (intracellular)
   Genes: Thivi_2773 or Thivi_4328
   KEGG R01518

9. dihydrolipoylprotein:NAD+ oxidoreductase (MNXR2572_i), EC 1.8.1.4
   H(+) + NADH(2-) + lipoylprotein ⇌ dihydrolipoylprotein + NAD(+)  (intracellular)
   Genes: Thivi_0001 or Thivi_3404
   KEGG R03815

10. S-aminomethyldihydrolipoylprotein:(6S)-tetrahydrofolate aminomethyltransferase (ammonia-forming) (MNXR55550_i), EC 2.1.2.10
   NH4(+) + dihydrolipoylprotein + (6R)-5,10-methylenetetrahydrofolate ⇌ (6S)-5,6,7,8-tetrahydrofolate + S(8)-aminomethyldihydrolipoylprotein  (intracellular)
   Genes: Thivi_1838 or Thivi_1030
   KEGG R04125

11. glycine:lipoylprotein oxidoreductase (decarboxylating and acceptor-aminomethylating) (MNXR55549_i), EC 1.4.4.2
   CO(2) + S(8)-aminomethyldihydrolipoylprotein ⇌ glycine + lipoylprotein  (intracellular)
   Genes: Thivi_1840 or Thivi_1842
   KEGG R03425

12. 5,10-Methylenetetrahydrofolate:glycine hydroxymethyltransferase (MNXR2619_i), EC 2.1.2.1
   (6R)-5,10-methylenetetrahydrofolate + H2O + glycine ⇌ L-serine + (6S)-5,6,7,8-tetrahydrofolate  (intracellular)
   Genes: Thivi_1030 or Thivi_1838
   KEGG R00945

13. O-phospho-L-serine phosphohydrolase (MNXR4486_i), EC 3.1.3.2, 3.1.3.26, 3.1.3.3, 3.1.3.8
   H2O + O-phospho-L-serine ⇌ L-serine + phosphate  (intracellular)
   Genes: Thivi_0217
   KEGG R00582

14. L-serine ammonia-lyase (MNXR4812_i), EC 4.2.1.13, 4.3.1.15, 4.3.1.17, 4.3.1.19
   NH4(+) + pyruvate ⇌ L-serine  (intracellular)
   Genes: Thivi_3675
   KEGG R00220

15. CDP-diacylglycerol:L-serine 3-phosphatidyltransferase (MNXR58187_i), EC 2.7.8.8
   H(+) + CMP + 3-sn-phosphatidyl-L-serine ⇌ a CDP-diacylglycerol + L-serine  (intracellular)
   Genes: Thivi_1124
   KEGG R01800

16. L-serine hydro-lyase [adding 1-C-(indol-3-yl)glycerol 3-phosphate; L-tryptophan and glyceraldehyde-3-phosphate-forming] (MNXR5139_i), EC 4.2.1.20
   H2O + D-glyceraldehyde 3-phosphate + L-tryptophan zwitterion ⇌ L-serine + (1S,2R)-1-C-(indol-3-yl)glycerol 3-phosphate(2-)  (intracellular)
   Genes: Thivi_0558 or Thivi_0916 or Thivi_0917
   KEGG R02722

17. L-Serine:glyoxylate aminotransferase (MNXR5465_i), EC 2.6.1.45
   L-serine + glyoxylate ⇌ glycine + 3-hydroxypyruvate  (intracellular)
   Genes: Thivi_1030
   KEGG R00588

18. 3-Phosphoserine:2-oxoglutarate aminotransferase (MNXR32268_i), EC 2.6.1.52
   2-oxoglutarate + O-phospho-L-serine ⇌ 3-phospho-hydroxypyruvate + L-glutamate  (intracellular)
   Genes: Thivi_0640 or Thivi_2121
   KEGG R04173

19. L-threonine ammonia-lyase (2-oxobutanoate-forming) (MNXR5058_i), EC 4.3.1.19
   NH4(+) + 2-oxobutanoate ⇌ L-threonine zwitterion  (intracellular)
   Genes: Thivi_3675
   KEGG R00996

20. O-phospho-L-homoserine phosphate-lyase (adding water;L-threonine-forming) (MNXR5064_i), EC 4.2.3.1, 4.2.99.2
   O-phosphonato-L-homoserine(2-) + H2O ⇌ L-threonine zwitterion + phosphate  (intracellular)
   Genes: Thivi_0249
   KEGG R01466

21. L-2,4-diaminobutanoate carboxy-lyase (MNXR8729_i), EC 4.1.1.86
   H(+) + L-2,4-diazaniumylbutyrate ⇌ CO(2) + propane-1,3-diamine  (intracellular)
   Genes: Thivi_4128
   KEGG R07650

22. Trimethylaminoacetate:L-homosysteine S-methyltransferase (MNXR949_i), EC 2.1.1.5
   homocysteine zwitterion + betaine ⇌ N,N-dimethylglycine zwitterion + L-methionine zwitterion  (intracellular)
   Genes: Thivi_1686 or Thivi_1704
   KEGG R02821